Path2Models BMID000000142281: Pyruvate metabolism
Organism: Burkholderia cepacia GG4
41 reactions and 65 genes.
The model assigns no subsystems; reactions are grouped by the KEGG pathway of their KEGG reaction, so a group may be only a fragment of its pathway. Arrows are two-way because the pipeline did not curate directions.

- CoA + acetoacetyl-CoA(4-) ⇌ 2 acetyl-CoA(4-) in the intracellular. Acetyl-CoA:acetyl-CoA C-acetyltransferase (EC 2.3.1.16, 2.3.1.9), encoded by GEM_1523 or GEM_1636 or GEM_2982 or GEM_4087 or GEM_4093 or GEM_4665.
- dihydrolipoylprotein + acetyl-CoA(4-) ⇌ CoA + [Dihydrolipoyllysine-residue acetyltransferase] S-acetyldihydrolipoyllysine in the intracellular. acetyl-CoA:enzyme N6-(dihydrolipoyl)lysine S-acetyltransferase (EC 2.3.1.12), encoded by GEM_1292 or GEM_1587 or GEM_1291 or GEM_1293 or GEM_1585 or GEM_1586 or GEM_1923 or GEM_2214 or GEM_5342.
- H(+) + [Dihydrolipoyllysine-residue acetyltransferase] S-acetyldihydrolipoyllysine + Thiamine diphosphate ⇌ 2-Hydroxyethyl-ThPP + Enzyme N6-(lipoyl)lysine in the intracellular. R03270 (EC 1.2.4.1), encoded by GEM_1291 or GEM_1585 or GEM_1586 or GEM_5342 or GEM_1292 or GEM_1293 or GEM_1587 or GEM_1923 or GEM_2214.
- H(+) + H(+) + pyruvate + Thiamine diphosphate ⇌ CO(2) + 2-Hydroxyethyl-ThPP in the intracellular. pyruvate:thiamin diphosphate acetaldehydetransferase (decarboxylating) (EC 1.2.4.1, 2.2.1.6, 4.1.1.1), encoded by GEM_1291 or GEM_1585 or GEM_1586 or GEM_5342 or GEM_0130 or GEM_1146 or GEM_1147 or GEM_4556 or GEM_4983 or GEM_1292 or GEM_1293 or GEM_1587 or GEM_1923 or GEM_2214.
- H(+) + oxaloacetate + GTP ⇌ CO(2) + GDP(2-) + phosphoenolpyruvate in the intracellular. GTP:oxaloacetate carboxy-lyase (adding GTP;phosphoenolpyruvate-forming) (EC 4.1.1.32), encoded by GEM_4146 or GEM_1005.
- H(+) + CO(2) + phosphoenolpyruvate + IDP ⇌ ITP(3-) + oxaloacetate in the intracellular. ITP:oxaloacetate carboxy-lyase (adding ITP; phosphoenolpyruvate-forming) (EC 4.1.1.32, 4.1.1.49), encoded by GEM_4146 or GEM_1005.
- H(+) + NADH(2-) + oxaloacetate ⇌ NAD(+) + (S)-malate in the intracellular. (S)-malate:NAD+ oxidoreductase (EC 1.1.1.299, 1.1.1.37, 1.1.1.38), encoded by GEM_4822.
- H2O + fumarate(2-) ⇌ (S)-malate in the intracellular. (S)-malate hydro-lyase (fumarate-forming) (EC 4.2.1.2), encoded by GEM_1221 or GEM_2430.
- CO(2) + pyruvate + NADPH ⇌ NADP(+) + (S)-malate in the intracellular. (S)-Malate:NADP+ oxidoreductase(oxaloacetate-decarboxylating) (EC 1.1.1.38, 1.1.1.39, 1.1.1.40, 4.1.1.3), encoded by GEM_0229 or GEM_2891 or GEM_3390.
- H(+) + FAD + (S)-malate ⇌ H(+) + FADH2 + oxaloacetate in the intracellular. (S)-Malate:(acceptor) oxidoreductase (EC 1.1.5.4, 1.1.99.16), encoded by GEM_5392.
- H(+) + oxaloacetate + phosphate ⇌ CO(2) + H2O + phosphoenolpyruvate in the intracellular. phosphate:oxaloacetate carboxy-lyase (adding phosphate;phosphoenolpyruvate-forming) (EC 4.1.1.31), encoded by GEM_1005 or GEM_4146.
- H2O + pyruvate + Ubiquinone ⇌ CO(2) + acetate + Ubiquinol in the intracellular. pyruvate:ubiquinone oxidoreductase (EC 1.2.5.1), encoded by GEM_5340.
- H2O + acetaldehyde + NAD(+) ⇌ 2 H(+) + NADH(2-) + acetate in the intracellular. Acetaldehyde:NAD+ oxidoreductase (EC 1.17.1.4, 1.2.1.18, 1.2.1.19, 1.2.1.21, 1.2.1.22, 1.2.1.24, 1.2.1.28, 1.2.1.3, 1.2.1.31, 1.2.1.32, 1.2.1.36, 1.2.1.39, 1.2.1.41, 1.2.1.46, 1.2.1.47, 1.2.1.48, 1.2.1.5, 1.2.1.69, 1.2.1.8, 1.5.1.12), encoded by GEM_0125 or GEM_1012 or GEM_3210.
- H(+) + acetate + ATP ⇌ diphosphate(3-) + acetyl AMP in the intracellular. ATP:acetate adenylyltransferase (EC 6.2.1.1), encoded by GEM_1224 or GEM_2137 or GEM_3469.
- H(+) + AMP + acetyl-CoA(4-) ⇌ CoA + acetyl AMP in the intracellular. acetyl adenylate:CoA acetyltransferase (EC 6.2.1.1), encoded by GEM_1224 or GEM_2137 or GEM_3469.
- H2O + NADP(+) + acetaldehyde ⇌ 2 H(+) + acetate + NADPH in the intracellular. Acetaldehyde:NADP+ oxidoreductase (EC 1.2.1.3, 1.2.1.4, 1.2.1.5), encoded by GEM_0125 or GEM_1012 or GEM_3210.
- H2O + acetyl phosphate(2-) ⇌ H(+) + acetate + phosphate in the intracellular. Acetyl phosphate phosphohydrolase (EC 3.6.1.7), encoded by GEM_5672.
- CoA + acetate + ATP ⇌ acetyl-CoA(4-) + ADP + phosphate in the intracellular. Acetate:CoA ligase (ADP-forming) (EC 6.2.1.13), encoded by GEM_1224 or GEM_2137 or GEM_3469.
- H2O + acetyl-CoA(4-) + 3-methyl-2-oxobutanoate ⇌ H(+) + CoA + (2S)-2-isopropylmalate(2-) in the intracellular. acetyl-CoA:3-methyl-2-oxobutanoate C-acetyltransferase (thioester-hydrolysing, carboxymethyl-forming) (EC 2.3.3.13, 4.1.3.12), encoded by GEM_0627 or GEM_1151.
- H(+) + NADH(2-) + acetyl-CoA(4-) ⇌ CoA + acetaldehyde + NAD(+) in the intracellular. acetaldehyde:NAD+ oxidoreductase (CoA-acetylating) (EC 1.2.1.10), encoded by GEM_4110 or GEM_5402.
- H(+) + NADH(2-) + Enzyme N6-(lipoyl)lysine ⇌ dihydrolipoylprotein + NAD(+) in the intracellular. enzyme N6-(dihydrolipoyl)lysine:NAD+ oxidoreductase (EC 1.8.1.4), encoded by GEM_1293 or GEM_1923 or GEM_2214 or GEM_1924 or GEM_1925 or GEM_2215 or GEM_2216 or GEM_2217 or GEM_1291 or GEM_1292 or GEM_1585 or GEM_1586 or GEM_1587 or GEM_5342.
- H2O + methylglyoxal + NAD(+) ⇌ 2 H(+) + NADH(2-) + pyruvate in the intracellular. pyruvaldehyde:NAD+ oxidoreductase (EC 1.2.1.22, 1.2.1.23, 1.2.1.8), encoded by GEM_5813.
- H(+) + NADH(2-) + pyruvate ⇌ (R)-lactate + NAD(+) in the intracellular. (R)-Lactate:NAD+ oxidoreductase (EC 1.1.1.28), encoded by GEM_2703.
- H(+) + (R)-lactate + glutathione ⇌ (R)-S-lactoylglutathionate(1-) + H2O in the intracellular. (R)-S-Lactoylglutathione hydrolase (EC 3.1.2.6), encoded by GEM_2167.
- methylglyoxal + glutathione ⇌ (R)-S-lactoylglutathionate(1-) in the intracellular. (R)-S-Lactoylglutathione methylglyoxal-lyase (isomerizing) (EC 4.4.1.5), encoded by GEM_0740.
- H2O + (S)-lactaldehyde + NAD(+) ⇌ 2 H(+) + NADH(2-) + (S)-lactate in the intracellular. (S)-lactaldehyde:NAD+ oxidoreductase (EC 1.2.1.-, 1.2.1.21, 1.2.1.22), encoded by GEM_5813.
- 2 H(+) + pyruvate + 2 ferrocytochrome c ⇌ (S)-lactate + 2 ferricytochrome c in the intracellular. (S)-Lactate:ferricytochrome-c 2-oxidoreductase (EC 1.1.2.3), encoded by GEM_5807.
- H(+) + NADH(2-) + pyruvate ⇌ (S)-lactate + NAD(+) in the intracellular. (S)-Lactate:NAD+ oxidoreductase (EC 1.1.1.27), encoded by GEM_5807.
- pyruvate + (S)-malate ⇌ (S)-lactate + oxaloacetate in the intracellular. (S)-Lactate:oxaloacetate oxidoreductase (EC 1.1.99.7), encoded by GEM_5807.
- CO(2) + ADP + phosphoenolpyruvate ⇌ ATP + oxaloacetate in the intracellular. ATP:oxaloacetate carboxy-lyase (transphosphorylating;phosphoenolpyruvate-forming) (EC 4.1.1.49), encoded by GEM_1005 or GEM_4146.
- H(+) + oxaloacetate + NADPH ⇌ NADP(+) + (S)-malate in the intracellular. (S)-malate:NADP+ oxidoreductase (EC 1.1.1.299, 1.1.1.82), encoded by GEM_4822.
- H2O + acetyl-CoA(4-) + glyoxylate ⇌ H(+) + CoA + (S)-malate in the intracellular. acetyl-CoA:glyoxylate C-acetyltransferase (thioester-hydrolysing, carboxymethyl-forming) (EC 2.3.3.9, 4.1.3.2), encoded by GEM_1389 or GEM_5590.
- NAD(+) + (S)-malate ⇌ NADH(2-) + CO(2) + pyruvate in the intracellular. (S)-malate:NAD+ oxidoreductase (decarboxylating) (EC 1.1.1.38, 1.1.1.39, 1.1.1.40, 4.1.1.3), encoded by GEM_0229 or GEM_2891 or GEM_3390.
- H(+) + CO(2) + reduced ferredoxin + acetyl-CoA(4-) ⇌ CoA + oxidized ferredoxin + pyruvate in the intracellular. pyruvate:ferredoxin 2-oxidoreductase (CoA-acetylating) (EC 1.2.7.-, 1.2.7.1), encoded by GEM_1291 or GEM_1292 or GEM_1293 or GEM_1585 or GEM_1586 or GEM_1587 or GEM_1923 or GEM_2214 or GEM_5342.
- pyruvate + ATP ⇌ H(+) + ADP + phosphoenolpyruvate in the intracellular. ATP:pyruvate 2-O-phosphotransferase (EC 2.7.1.40), encoded by GEM_0806 or GEM_1611 or GEM_1438.
- H2O + pyruvate + ATP ⇌ 2 H(+) + AMP + phosphoenolpyruvate + phosphate in the intracellular. ATP:pyruvate,water phosphotransferase (EC 2.7.9.2), encoded by GEM_1438 or GEM_0806.
- pyruvate + ribonucleoside triphosphate ⇌ ribonucleoside diphosphate + phosphoenolpyruvate in the intracellular. NTP:pyruvate O2-phosphotransferase (EC 2.7.1.40), encoded by GEM_0806 or GEM_1438.
- CoA + pyruvate ⇌ acetyl-CoA(4-) + formate in the intracellular. Acetyl-CoA:formate C-acetyltransferase (EC 1.97.1.4, 2.3.1.54), encoded by GEM_1291 or GEM_1292 or GEM_1293 or GEM_1585 or GEM_1586 or GEM_1587 or GEM_1923 or GEM_2214 or GEM_5342.
- H(+) + malonyl-CoA(5-) + ADP + phosphate ⇌ acetyl-CoA(4-) + ATP + bicarbonate in the intracellular. Acetyl-CoA:carbon-dioxide ligase (ADP-forming) (EC 6.4.1.2), encoded by GEM_1353 or GEM_2916 or GEM_2917 or GEM_4800.
- H(+) + NADH(2-) + methylglyoxal ⇌ NAD(+) + (R)-lactaldehyde in the intracellular. (R)-Lactaldehyde:NAD+ oxidoreductase (EC 1.1.1.21, 1.1.1.78, 1.1.1.79), encoded by GEM_0482.
- succinate(2-) + Ubiquinone ⇌ Ubiquinol + fumarate(2-) in the intracellular. Succinate:ubiquinone oxidoreductase (EC 1.3.5.1), encoded by GEM_4817 or GEM_4818 or GEM_4819 or GEM_4820.

Genes: GEM_0125, GEM_1012, GEM_3210, GEM_1291, GEM_1585, GEM_1586, GEM_5342, GEM_0130, GEM_1146, GEM_1147, GEM_4556, GEM_4983, GEM_1292, GEM_1293, GEM_1587, GEM_1923, GEM_2214, GEM_0806, GEM_1611, GEM_1438, GEM_1924, GEM_1925, GEM_2215, GEM_2216, GEM_2217, GEM_4146, GEM_1005, GEM_1221, GEM_2430, GEM_4822, GEM_1523, GEM_1636, GEM_2982, GEM_4087, GEM_4093, GEM_4665, GEM_0627, GEM_1151, GEM_4110, GEM_5402, GEM_5813, GEM_0740, GEM_2703, GEM_2167, GEM_0229, GEM_2891, GEM_3390, GEM_5392, GEM_1389, GEM_5590, GEM_5807, GEM_5340, GEM_1224, GEM_2137, GEM_3469, GEM_1353, GEM_2916, GEM_2917, GEM_4800, GEM_0482, GEM_5672, GEM_4817, GEM_4818, GEM_4819, GEM_4820